Inositol phosphate metabolism in Escherichia coli str K 12 substr W3110
Subsystem of AGORA2 Escherichia coli str K 12 substr W3110, a genome-scale metabolic model of Escherichia coli str K 12 substr W3110, version 2.01. It holds 3 reactions and 1 gene.

reaction | equation | compartment | EC | gene rule | PMID
MI1PP: Myo-Inositol 1-Phosphatase | H2O + 1D-myo-inositol 1-phosphate(2-) → myo-inositol + phosphate | cytosol | 3.1.3.25 | Y75_RS13255 | -
MI3PP: Myo-Inositol 3-Phosphatase | H2O + 1D-myo-inositol 3-phosphate(2-) → myo-inositol + phosphate | cytosol | 3.1.3.25 | Y75_RS13255 | -
MI4PP: Myo-Inositol 4-Phosphatase | H2O + 1D-myo-inositol 4-phosphate(2-) → myo-inositol + phosphate | cytosol | 3.1.3.25 | Y75_RS13255 | -